De Novo Triacylglycerol Biosynthesis TG(8:0/i-12:0/14:0) (SMP0037520, PW038423)

Organism: Homo sapiens
Category: Metabolic

Summary
A triglyceride (TG, triacylglycerol, TAG, or triacylglyceride) is an ester derived from glycerol and three fatty acids. Triglycerides are the main constituents of body fat in humans and other animals, as well as vegetable fat. They are also present in the blood to enable the bidirectional transference of adipose fat and blood glucose from the liver, and are a major component of human skin oils. (Wikipedia) De novo biosynthesis of triglycerides is also known as the phosphatidic acid pathway, and it is mainly associated with the liver and adipose tissue. All membrane-localized enzymes are coloured dark green in the image. First, dihydroxyacetone phosphate (or glycerone phosphate) from glycolysis is used by the cytosolic enzyme glycerol-3-phosphate dehydrogenase [NAD(+)] to synthesize sn-glycerol 3-phosphate. Second, the mitochondrial outer membrane enzyme glycerol-3-phosphate acyltransferase esterifies an acyl-group to the sn-1 position of sn-glycerol 3-phosphate to form 1-acyl-sn-glycerol 3-phosphate (lysophosphatidic acid or LPA). The next three steps are localized to the endoplasmic reticulum membrane. The enzyme 1-acyl-sn-glycerol-3-phosphate acyltransferase converts LPA into phosphatidic acid (1,2-diacyl-sn-glycerol 3-phosphate) by esterifying an acyl-group to the sn-2 position of the glycerol backbone. Next, magnesium-dependent phosphatidate phosphatase catalyzes the conversion of phosphatidic acid into diacylglycerol. Last, the enzyme diacylglycerol O-acyltransferase synthesizes triacylglycerol from diacylglycerol and a fatty acyl-CoA.

Steps
1. NADH + Dihydroxyacetone phosphate + Hydrogen Ion => NAD + Glycerol 3-phosphate; enzyme: Glycerol-3-phosphate dehydrogenase [NAD(+)], cytoplasmic (GPD1)
2. Octanoyl-CoA + Glycerol 3-phosphate => Coenzyme A + LPA(8:0/0:0); enzyme: Glycerol-3-phosphate acyltransferase 1, mitochondrial (GPAM)
3. LPA(8:0/0:0) + Isododecanoyl-CoA => Coenzyme A + PA(8:0/i-12:0); enzyme: 1-acyl-sn-glycerol-3-phosphate acyltransferase alpha (AGPAT1)
4. Water + PA(8:0/i-12:0) => DG(8:0/i-12:0/0:0) + Phosphate; enzyme: Phosphatidate phosphatase LPIN1 (LPIN1)
5. DG(8:0/i-12:0/0:0) + Tetradecanoyl-CoA => Coenzyme A + TG(8:0/i-12:0/14:0); enzyme: Diacylglycerol O-acyltransferase 1 (DGAT1)

Linked pathways
Glycolysis via Dihydroxyacetone phosphate

Proteins
Glycerol-3-phosphate acyltransferase 1, mitochondrial (GPAM, Q9HCL2); Glycerol-3-phosphate dehydrogenase [NAD(+)], cytoplasmic (GPD1, P21695); 1-acyl-sn-glycerol-3-phosphate acyltransferase alpha (AGPAT1, Q99943); Diacylglycerol O-acyltransferase 1 (DGAT1, O75907); Phosphatidate phosphatase LPIN1 (LPIN1, Q14693)

Metabolites
Coenzyme A; DG(8:0/i-12:0/0:0); Dihydroxyacetone phosphate; Glycerol 3-phosphate; Hydrogen Ion; Isododecanoyl-CoA; LPA(8:0/0:0); NAD; NADH; Octanoyl-CoA; PA(8:0/i-12:0); Phosphate; TG(8:0/i-12:0/14:0); Tetradecanoyl-CoA; Water

References
PMID 18238778, PMID 21873652, PMID 16214399, PMID 8944226, PMID 24549054, PMID 7772607, PMID 14702039, PMID 17974005